One subsystem of 571.376 (emmamglass/ProbioticsAndWomensHealth), a genome-scale metabolic model of Klebsiella oxytoca: 33 reactions and 57 genes.
The model file names no subsystems; reactions are grouped by the subsystem or pathway that their identifiers have in BiGG, VMH, KEGG or MetaCyc, so a group may be only a fragment of its pathway.
Gene identifiers with a prefix, such as moc:BB934_00915, appear to be sequence matches in KEGG and can belong to other species.

1. RXN-2562, EC 2.1.1.95
   S-Adenosyl-L-methionine + delta-Tocopherol => S-Adenosyl-homocysteine + beta-Tocopherol + H+  (cytosol)
   Genes: moc:BB934_00915 or sphb:EP837_02656

2. R08774, EC 2.1.1.201
   2-Polyprenyl-6-methoxy-1,4-benzoquinone + S-Adenosyl-L-methionine <=> 2-Polyprenyl-3-methyl-6-methoxy-1,4-benzoquinone + S-Adenosyl-homocysteine + H+  (cytosol)
   Genes: hwc:Hqrw_1206 or kox:KOX_07775 or cazo:G3A45_05000 or cpb:Cphamn1_0465

3. S-Adenosyl-L-Methione:Demethylmenaquinone Methyltransferase, EC 2.1.1.163
   2dmmq7 + S-Adenosyl-L-methionine <=> S-Adenosyl-homocysteine + H+ + mql7  (cytosol)
   Genes: hwc:Hqrw_1206 or kox:KOX_07775 or cazo:G3A45_05000 or cpb:Cphamn1_0465

4. S-adenosyl-L-methione:demethylmenaquinol methyltransferase, EC 2.1.1.163
   Demethylmenaquinol + S-Adenosyl-L-methionine <=> S-Adenosyl-homocysteine + H+ + Menaquinol  (cytosol)
   Genes: hwc:Hqrw_1206 or kox:KOX_07775 or cazo:G3A45_05000 or cpb:Cphamn1_0465

5. R05614, EC 2.1.1.64
   2-Octaprenyl-3-methyl-5-hydroxy-6-methoxy-1,4-benzoquinone + S-Adenosyl-L-methionine <=> Ubiquinone-8 + S-Adenosyl-homocysteine + 3 H+  (cytosol)
   Genes: xac:XAC2377 or dmg:GY50_0572 or sphm:G432_17560 or dcb:C3Y92_02470 or kox:KOX_26130 or rde:RD1_0737

6. S-Adenosyl-L-Methionine:3-(All-Trans-Octaprenyl)Benzene-1,2-Diol 2-O-Methyltransferase, EC 2.1.1.222
   2-Octaprenyl-6-hydroxyphenol + S-Adenosyl-L-methionine <=> 2-Octaprenyl-6-methoxyphenol + S-Adenosyl-homocysteine + H+  (cytosol)
   Genes: xac:XAC2377 or dmg:GY50_0572 or sphm:G432_17560 or dcb:C3Y92_02470 or kox:KOX_26130 or rde:RD1_0737

7. S-Adenosyl-L-Methionine:3-Polyprenylcatechol 1-O-Methyltransferase;, EC 2.1.1.-, 2.1.1.222
   3-Polyprenylcatechol + S-Adenosyl-L-methionine <=> 2-Polyprenyl-6-methoxyphenol + S-Adenosyl-homocysteine + H+  (cytosol)
   Genes: xac:XAC2377 or dmg:GY50_0572 or sphm:G432_17560 or dcb:C3Y92_02470 or kox:KOX_26130 or rde:RD1_0737

8. R08781, EC 2.1.1.114, 2.1.1.64
   2-Polyprenyl-3-methyl-5-hydroxy-6-methoxy-1,4-benzoquinone + S-Adenosyl-L-methionine <=> S-Adenosyl-homocysteine + Q  (cytosol)
   Genes: xac:XAC2377 or dmg:GY50_0572 or sphm:G432_17560 or dcb:C3Y92_02470 or kox:KOX_26130 or rde:RD1_0737

9. R08773, EC 1.14.13.-
   O2 + 2-Polyprenyl-6-methoxyphenol <=> 2-Polyprenyl-6-methoxy-1,4-benzoquinone + H2O  (cytosol)
   Genes: kom:HR38_00870

10. Nadh:Menaquinone Oxidoreductase, EC 1.6.5.2
   NADH + H+ + mql7 <=> NAD + Menaquinol  (cytosol)
   Genes: csb:CLSA_c08550 or dat:HRM2_16600 or kox:KOX_09820 or esj:SJ05684_b55300 or kox:KOX_08620 or cvi:CV_0290 or koe:A225_0478 or dgi:Desgi_2643 or meth:MBMB1_1731 or pact:CA264_10595 or kox:KOX_16960

11. R08775, EC 1.14.13.-
   NADPH + O2 + 2-Polyprenyl-3-methyl-6-methoxy-1,4-benzoquinone <=> 2-Polyprenyl-3-methyl-5-hydroxy-6-methoxy-1,4-benzoquinone + H2O + NADP  (cytosol)
   Genes: kll:BJF97_08650

12. S-adenosyl-L-methionine:gamma-tocopherol 5-O-methyltransferase, EC 2.1.1.95
   gamma-Tocopherol + S-Adenosyl-L-methionine => Vitamin E + S-Adenosyl-homocysteine + H+  (cytosol)
   Genes: moc:BB934_00915 or sphb:EP837_02656

13. 4-hydroxy-3-polyprenylbenzoate carboxy-lyase, EC 4.1.1.-
   2-Polyprenylphenol + CO2 <=> 4-Hydroxy-3-polyprenylbenzoate + H+  (cytosol)
   Genes: kox:KOX_07815 or kpn:KPN_01161 or kox:KOX_02355 or kox:KOX_01005 or koe:A225_4211

14. Polyisopentenylpyrolinate:4-hydroxybenzoate nonaprenyltransferase, EC 2.5.1.-, 2.5.1.39
   Polyprenyl diphosphate + 4-Hydroxybenzoate <=> PPi + H+ + 4-Hydroxy-3-polyprenylbenzoate  (cytosol)
   Genes: kox:KOX_08245

15. rxn03397_c, EC 2.1.1.201
   2-Octaprenyl-6-methoxy-1,4-benzoquinone + S-Adenosyl-L-methionine => 2-Octaprenyl-3-methyl-6-methoxy-1,4-benzoquinone + S-Adenosyl-homocysteine + H+  (cytosol)
   Genes: hwc:Hqrw_1206 or kox:KOX_07775 or cazo:G3A45_05000 or cpb:Cphamn1_0465

16. 2-Octaprenyl-3-Methyl-6-Methoxy-1,4-Benzoquinone ,Nadph2:Oxygen Oxidoreductase, EC 1.14.13.-
   NADPH + O2 + 3 H+ + 2-Octaprenyl-3-methyl-6-methoxy-1,4-benzoquinone => 2-Octaprenyl-3-methyl-5-hydroxy-6-methoxy-1,4-benzoquinone + H2O + NADP  (cytosol)
   Genes: kll:BJF97_08650

17. Menf, EC 5.4.4.2, 5.4.99.6
   Chorismate <=> Isochorismate  (cytosol)
   Genes: obt:OPIT5_19020 or xbo:XBJ1_2610 or kom:HR38_12690 or kox:KOX_26285

18. Sephchc Synthase, EC 2.2.1.9
   2-Oxoglutarate + H+ + Isochorismate => 2-Succinyl-5-enolpyruvyl-6-hydroxy-3-cyclohexene-1-carboxylate + CO2  (cytosol)
   Genes: kll:BJF97_20455 or tpi:TREPR_2540

19. 5-Enolpyruvoyl-6-Hydroxy-2-Succinylcyclohex-3-Ene-1-Carboxylate Pyruvate-Lyase [(1R,6R)-6-Hydroxy-2-Succinylcyclohexa-2,4-Diene-1-Carboxylate-Forming], EC 4.2.99.20
   2-Succinyl-5-enolpyruvyl-6-hydroxy-3-cyclohexene-1-carboxylate => SHCHC + Pyruvate  (cytosol)
   Genes: kox:KOX_26275

20. (1R,6R)-6-hydroxy-2-succinylcyclohexa-2,4-diene-1-carboxylate hydrolyase (2-succinylbenzoate-forming), EC 4.2.1.113
   SHCHC => Succinylbenzoate + H2O  (cytosol)
   Genes: kom:HR38_24395 or rhk:Kim5_CH00056

21. O-Succinylbenzoate:CoA ligase (AMP-forming), EC 6.2.1.26
   Succinylbenzoate + ATP + CoA => Succinylbenzoyl-CoA + PPi + AMP + H+  (cytosol)
   Genes: koe:A225_4152

22. Naphthoate Synthase, EC 4.1.3.36
   Succinylbenzoyl-CoA + H+ <=> 1,4-Dihydroxy-2-naphthoyl-CoA + H2O  (cytosol)
   Genes: kox:KOX_26270

23. 1,4-dihydroxy-2-naphthoyl-CoA hydrolase, EC 3.1.2.28
   H2O + 1,4-Dihydroxy-2-naphthoyl-CoA => 1-4-Dihydroxy-2-naphthoate + CoA + H+  (cytosol)
   Genes: amq:AMETH_6201 or ege:EM595_0480 or kom:HR38_21130

24. rxn04673, EC 2.5.1.-
   Phytyl diphosphate + 1-4-Dihydroxy-2-naphthoate => Demethylphylloquinone + CO2 + PPi + 2 H+  (cytosol)
   Genes: koe:A225_0092

25. rxn04674, EC 2.1.1.163
   Demethylphylloquinone + S-Adenosyl-L-methionine => Vitamin K1 + S-Adenosyl-homocysteine + H+  (cytosol)
   Genes: hwc:Hqrw_1206 or kox:KOX_07775 or cazo:G3A45_05000 or cpb:Cphamn1_0465

26. R07501, EC 2.1.1.-, 2.1.1.295
   2-Methyl-6-phytylquinol + S-Adenosyl-L-methionine => 2,3-Dimethyl-5-phytylquinol + S-Adenosyl-homocysteine + H+  (cytosol)
   Genes: ptx:ABW99_05420

27. chorismate pyruvate-lyase (4-hydroxybenzoate-forming), EC 4.1.3.40
   Chorismate => Pyruvate + 4-Hydroxybenzoate  (cytosol)
   Genes: kox:KOX_08240

28. All-Trans-Octaprenyl-Diphosphate:4-Hydroxybenzoate 3-Octaprenyltransferase, EC 2.5.1.-, 2.5.1.39
   Farnesylfarnesylgeraniol + 4-Hydroxybenzoate => 3-Octaprenyl-4-hydroxybenzoate + PPi + H+  (cytosol)
   Genes: kox:KOX_08245

29. Tyrosine Transaminase, EC 2.6.1.1, 2.6.1.5, 2.6.1.57
   L-Tyrosine + 2-Oxoglutarate <=> p-hydroxyphenylpyruvate + L-Glutamate  (cytosol)
   Genes: kom:HR38_14620 or cku:UL82_00420 or koe:A225_0328 or kox:KOX_25040

30. 4-Hydroxyphenylpyruvate-Dioxygenase-Rxn.E, EC 1.13.11.27
   O2 + p-hydroxyphenylpyruvate => Homogentisate + CO2  (cytosol)
   Genes: paby:Ga0080574_TMP2876 or koc:AB185_19135

31. 4-Hydroxybenzoyl-CoA hydrolase, EC 3.1.2.23
   4-Hydroxybenzoyl-CoA + H2O => CoA + H+ + 4-Hydroxybenzoate  (cytosol)
   Genes: cmai:BFX80_09195 or sclo:SCLO_1003250

32. rxn03394, EC 1.14.13.-
   2-Octaprenylphenol + NADPH + O2 + H+ => 2-Octaprenyl-6-hydroxyphenol + H2O + NADP  (cytosol)
   Genes: koe:A225_4937

33. 2-polyprenylphenol,NADPH:oxygen oxidoreductase (6-hydroxylating)
   NADPH + O2 + H+ + 2-Polyprenylphenol <=> H2O + NADP + 3-Polyprenylcatechol  (cytosol)
   Genes: koe:A225_4937

Subsystem: Ubiquinone and other terpenoid-quinone biosynthesis